One subsystem of Model Exported from COBRA Toolbox (duartetorreserick/Genome-scale_metabolic_reconstruction), a genome-scale metabolic model of an organism or community that the file does not name: 4 reactions and 13 genes.
The model file names no subsystems; reactions are grouped by the subsystem or pathway that their identifiers have in BiGG, VMH, KEGG or MetaCyc, so a group may be only a fragment of its pathway.

1. ATP:nucleoside-phosphate phosphotransferase, EC 2.7.4.14, 2.7.4.22
   ATP + UMP => ADP + UDP  (cytosol)
   Genes: G_PHVUL.010G040800 [PHVUL.010G040800] or G_PHVUL.011G004800 [PHVUL.011G004800] or G_PHVUL.007G105700 [PHVUL.007G105700] or G_PHVUL.007G224400 [PHVUL.007G224400] or G_PHVUL.002G270500 [PHVUL.002G270500]

2. ATP:nucleoside-diphosphate phosphatransferase, EC 2.7.4.6
   ATP + UDP => ADP + UTP  (cytosol)

3. UTP:ammonia ligase(ADP-forming), EC 6.3.4.2
   H2O + ATP + UTP + L-glutamine => 2 H+ + ADP + phosphate + L-glutamate + CTP  (cytosol)
   Genes: G_PHVUL.007G216100 [PHVUL.007G216100] or G_PHVUL.011G180900 [PHVUL.011G180900] or G_PHVUL.005G044500 [PHVUL.005G044500] or G_PHVUL.003G274700 [PHVUL.003G274700]

4. ATP:D-ribose-5-phosphate pyrophosphotransferase, EC 2.7.6.1
   ATP + D-ribose 5-phosphate => H+ + AMP + 5-phospho-alpha-D-ribose 1-diphosphate  (cytosol)
   Genes: G_PHVUL.010G040300 [PHVUL.010G040300] or G_PHVUL.003G228800 [PHVUL.003G228800] or G_PHVUL.006G033400 [PHVUL.006G033400] or G_PHVUL.002G150900 [PHVUL.002G150900]

Genes: G_PHVUL.010G040800, G_PHVUL.011G004800, G_PHVUL.007G105700, G_PHVUL.007G224400, G_PHVUL.002G270500, G_PHVUL.007G216100, G_PHVUL.011G180900, G_PHVUL.005G044500, G_PHVUL.003G274700, G_PHVUL.010G040300, G_PHVUL.003G228800, G_PHVUL.006G033400, G_PHVUL.002G150900

Subsystem: superpathway of histidine, purine, and pyrimidine biosynthesis